One subsystem of Path2Models BMID000000142701, a genome-scale metabolic model of Listeria monocytogenes SLCC2376: 67 reactions and 46 genes.
The model assigns no subsystems; reactions are grouped by the KEGG pathway of their KEGG reaction, so a group may be only a fragment of its pathway. Arrows are two-way because the pipeline did not curate directions.

1. ATP:UMP phosphotransferase, EC 2.7.4.14, 2.7.4.22, 2.7.4.25, 2.7.4.4
   UDP + ADP <=> ATP + UMP(2-)  (intracellular)
   Genes: LMOSLCC2376_1267 or LMOSLCC2376_1901
   KEGG R00158

2. UMP:diphosphate phospho-alpha-D-ribosyltransferase, EC 2.4.2.9
   uracil + 5-phosphoribosyl diphosphate <=> diphosphate(3-) + UMP(2-)  (intracellular)
   Genes: LMOSLCC2376_1801 or LMOSLCC2376_2432
   KEGG R00966

3. Orotidine-5'-phosphate:diphosphate phospho-alpha-D-ribosyl-transferase, EC 2.4.2.10
   orotate + 5-phosphoribosyl diphosphate <=> diphosphate(3-) + orotidine 5'-phosphate(3-)  (intracellular)
   Genes: LMOSLCC2376_1792
   KEGG R01870

4. orotidine-5'-phosphate carboxy-lyase (UMP-forming), EC 4.1.1.23
   H(+) + orotidine 5'-phosphate(3-) <=> CO(2) + UMP(2-)  (intracellular)
   Genes: LMOSLCC2376_1793
   KEGG R00965

5. ATP:uridine 5'-phosphotransferase, EC 2.7.1.48
   H(+) + ADP + UMP(2-) <=> uridine + ATP  (intracellular)
   Genes: LMOSLCC2376_1452
   KEGG R00964

6. UTP:uridine 5'-phosphotransferase, EC 2.7.1.48
   2 H(+) + UDP + UMP(2-) <=> UTP (3-) + uridine  (intracellular)
   Genes: LMOSLCC2376_1452
   KEGG R00967

7. GTP:uridine 5'-phosphotransferase, EC 2.7.1.48
   H(+) + uridine + GTP <=> H(+) + GDP(2-) + UMP(2-)  (intracellular)
   Genes: LMOSLCC2376_1452
   KEGG R00968

8. GTP:cytidine 5'-phosphotransferase, EC 2.7.1.-, 2.7.1.48
   H(+) + cytidine + GTP <=> H(+) + GDP(2-) + CMP  (intracellular)
   Genes: LMOSLCC2376_1452
   KEGG R00517

9. ITP:uridine 5'-phosphotransferase, EC 2.7.1.48
   2 H(+) + UMP(2-) + IDP <=> uridine + ITP(3-)  (intracellular)
   Genes: LMOSLCC2376_1452
   KEGG R00970

10. ITP:cytidine 5'-phosphotransferase, EC 2.7.1.48
   2 H(+) + CMP + IDP <=> cytidine + ITP(3-)  (intracellular)
   Genes: LMOSLCC2376_1452
   KEGG R00962

11. ATP:cytidine 5'-phosphotransferase, EC 2.7.1.-, 2.7.1.48, 2.7.1.76
   H(+) + CMP + ADP <=> ATP + cytidine  (intracellular)
   Genes: LMOSLCC2376_1452
   KEGG R00513

12. UTP:cytidine 5'-phosphotransferase, EC 2.7.1.48
   2 H(+) + UDP + CMP <=> UTP (3-) + cytidine  (intracellular)
   Genes: LMOSLCC2376_1452
   KEGG R00516

13. dATP:cytidine 5'-phosphotransferase, EC 2.7.1.48
   H(+) + CMP + dADP <=> dATP + cytidine  (intracellular)
   Genes: LMOSLCC2376_1452
   KEGG R01548

14. dGTP:cytidine 5'-phosphotransferase, EC 2.7.1.48
   2 H(+) + CMP + dGDP <=> cytidine + dGTP(3-)  (intracellular)
   Genes: LMOSLCC2376_1452
   KEGG R02091

15. dTTP:cytidine 5'-phosphotransferase, EC 2.7.1.48
   2 H(+) + dTDP + CMP <=> cytidine + dTTP(3-)  (intracellular)
   Genes: LMOSLCC2376_1452
   KEGG R02096

16. dCTP:cytidine 5'-phosphotransferase, EC 2.7.1.48
   2 H(+) + CMP + dCDP <=> cytidine + dCTP(3-)  (intracellular)
   Genes: LMOSLCC2376_1452
   KEGG R02371

17. dUTP:cytidine 5'-phosphotransferase, EC 2.7.1.48
   2 H(+) + CMP + dUDP <=> cytidine + dUTP(3-)  (intracellular)
   Genes: LMOSLCC2376_1452
   KEGG R02372

18. Cytidine-5'-monophosphate phosphohydrolase, EC 3.1.3.1, 3.1.3.2, 3.1.3.5
   H2O + CMP <=> cytidine + phosphate  (intracellular)
   Genes: LMOSLCC2376_0112 or LMOSLCC2376_0283
   KEGG R00511

19. Cytidine aminohydrolase, EC 3.5.4.5
   H(+) + H2O + cytidine <=> NH4(+) + uridine  (intracellular)
   Genes: LMOSLCC2376_1418
   KEGG R01878

20. UTP:ammonia ligase (ADP-forming), EC 6.3.4.2
   2 H(+) + CTP(3-) + ADP + phosphate <=> UTP (3-) + NH4(+) + ATP  (intracellular)
   Genes: LMOSLCC2376_2452
   KEGG R00571

21. dCMP aminohydrolase, EC 3.5.4.12, 3.5.4.14
   H(+) + H2O + dCMP(2-) <=> NH4(+) + dUMP  (intracellular)
   Genes: LMOSLCC2376_1438
   KEGG R01663

22. dUTP nucleotidohydrolase, EC 3.6.1.19, 3.6.1.23
   H2O + dUTP(3-) <=> H(+) + diphosphate(3-) + dUMP  (intracellular)
   Genes: LMOSLCC2376_1650 or LMOSLCC2376_1188
   KEGG R02100

23. ATP:dUMP phosphotransferase, EC 2.7.4.14, 2.7.4.22, 2.7.4.25, 2.7.4.4, 2.7.4.9, 2.7.4.-
   dUDP + ADP <=> dUMP + ATP  (intracellular)
   Genes: LMOSLCC2376_2588
   KEGG R02098

24. ATP:deoxyuridine 5'-phosphotransferase, EC 2.7.1.21, 2.7.1.76
   H(+) + dUMP + ADP <=> ATP + 2'-deoxyuridine  (intracellular)
   Genes: LMOSLCC2376_2438
   KEGG R02099

25. Deoxycytidine aminohydrolase, EC 3.5.4.14, 3.5.4.5
   H(+) + H2O + 2'-deoxycytidine <=> NH4(+) + 2'-deoxyuridine  (intracellular)
   Genes: LMOSLCC2376_1418
   KEGG R02485

26. deoxyuridine:orthophosphate 2-deoxy-D-ribosyltransferase, EC 2.4.2.1, 2.4.2.2, 2.4.2.23, 2.4.2.4
   2'-deoxyuridine + phosphate <=> uracil + 2-deoxy-alpha-D-ribose 1-phosphate(2-)  (intracellular)
   Genes: LMOSLCC2376_1818 or LMOSLCC2376_1915
   KEGG R02484

27. uracil hydro-lyase (adding D-ribose 5-phosphate;pseudouridine-5'-phosphate-forming), EC 3.2.-.-, 4.2.1.70
   H2O + pseudouridine 5'-phosphate(2-) <=> uracil + D-ribose 5-phosphate  (intracellular)
   Genes: LMOSLCC2376_2235
   KEGG R01055

28. 5,10-Methylenetetrahydrofolate:dUMP C-methyltransferase, EC 2.1.1.45
   (6R)-5,10-methylenetetrahydrofolate + dUMP <=> dTMP + dihydrofolate(2-)  (intracellular)
   Genes: LMOSLCC2376_1836
   KEGG R02101

29. ATP:dTMP phosphotransferase, EC 2.7.4.12, 2.7.4.9
   dTDP + ADP <=> dTMP + ATP  (intracellular)
   Genes: LMOSLCC2376_2588
   KEGG R02094

30. Thymidylate 5'-phosphohydrolase, EC 3.1.3.35, 3.1.3.5
   H2O + dTMP <=> thymidine + phosphate  (intracellular)
   Genes: LMOSLCC2376_0112 or LMOSLCC2376_0283
   KEGG R01569

31. ATP:thymidine 5'-phosphotransferase, EC 2.7.1.21
   H(+) + dTMP + ADP <=> ATP + thymidine  (intracellular)
   Genes: LMOSLCC2376_2438
   KEGG R01567

32. UTP:RNA uridylyltransferase, EC 2.7.7.48, 2.7.7.52, 2.7.7.6
   diphosphate(3-) + A 3'-phosphopolynucleotide <=> UTP (3-) + A 3'-phosphopolynucleotide  (intracellular)
   Genes: LMOSLCC2376_0228 or LMOSLCC2376_0229 or LMOSLCC2376_1787 or LMOSLCC2376_2453 or LMOSLCC2376_2503
   KEGG R00443

33. polyribonucleotide:phosphate uridylyltransferase, EC 2.7.7.8
   UDP + A 3'-phosphopolynucleotide <=> A 3'-phosphopolynucleotide + phosphate  (intracellular)
   Genes: LMOSLCC2376_1285
   KEGG R00438

34. CTP:RNA cytidylyltransferase (DNA-directed), EC 2.7.7.48, 2.7.7.6
   A 3'-phosphopolynucleotide + CTP(3-) <=> diphosphate(3-) + A 3'-phosphopolynucleotide  (intracellular)
   Genes: LMOSLCC2376_0228 or LMOSLCC2376_0229 or LMOSLCC2376_1787 or LMOSLCC2376_2453 or LMOSLCC2376_2503
   KEGG R00442

35. polyribonucleotide:phosphate cytidylyltransferase, EC 2.7.7.8
   CDP + A 3'-phosphopolynucleotide <=> A 3'-phosphopolynucleotide + phosphate  (intracellular)
   Genes: LMOSLCC2376_1285
   KEGG R00440

36. Deoxycytidine triphosphate:DNA deoxynucleotidyltransferase (DNA-directed), EC 2.7.7.7
   diphosphate(3-) + DNA <=> dCTP(3-) + DNA  (intracellular)
   Genes: LMOSLCC2376_0002 or LMOSLCC2376_0137 or LMOSLCC2376_1274 or LMOSLCC2376_1436 or LMOSLCC2376_1521 or LMOSLCC2376_1531 or LMOSLCC2376_2599
   KEGG R00377

37. dCTP:uridine 5'-phosphotransferase, EC 2.7.1.48
   2 H(+) + dCDP + UMP(2-) <=> uridine + dCTP(3-)  (intracellular)
   Genes: LMOSLCC2376_1452
   KEGG R02327

38. 2'-Deoxyuridine 5'-triphosphate:oxydized-thioredoxin 2'-oxidoreductase, EC 1.17.4.2
   thioredoxin + CTP(3-) <=> thioredoxin disulfide + H2O + dCTP(3-)  (intracellular)
   Genes: LMOSLCC2376_0253
   KEGG R02022

39. ATP:dCDP phosphotransferase, EC 2.7.4.6
   H(+) + ATP + dCDP <=> dCTP(3-) + ADP  (intracellular)
   Genes: LMOSLCC2376_1891
   KEGG R02326

40. 2'-Deoxyuridine 5'-diphosphate:oxidized-thioredoxin 2'-oxidoreductase, EC 1.17.4.1
   thioredoxin + UDP <=> thioredoxin disulfide + H2O + dUDP  (intracellular)
   Genes: LMOSLCC2376_2110 or LMOSLCC2376_2111
   KEGG R02018

41. dUTP:uridine 5'-phosphotransferase, EC 2.7.1.48
   2 H(+) + dUDP + UMP(2-) <=> uridine + dUTP(3-)  (intracellular)
   Genes: LMOSLCC2376_1452
   KEGG R02332

42. 2'-Deoxyuridine 5'-triphosphate:oxydized-thioredoxin 2'-oxidoreductase, EC 1.17.4.2
   thioredoxin disulfide + H2O + dUTP(3-) <=> UTP (3-) + thioredoxin  (intracellular)
   Genes: LMOSLCC2376_0253
   KEGG R02023

43. NADPH:oxidized-thioredoxin oxidoreductase, EC 1.6.4.5, 1.8.1.9
   H(+) + thioredoxin disulfide + NADPH <=> thioredoxin + NADP(+)  (intracellular)
   Genes: LMOSLCC2376_1923 or LMOSLCC2376_2288 or LMOSLCC2376_2371
   KEGG R02016

44. 2'-Deoxycytidine diphosphate:oxidized-thioredoxin 2'-oxidoreductase, EC 1.17.4.1
   thioredoxin + CDP <=> thioredoxin disulfide + H2O + dCDP  (intracellular)
   Genes: LMOSLCC2376_2110 or LMOSLCC2376_2111
   KEGG R02024

45. ATP:dCMP phosphotransferase, EC 2.7.4.14, 2.7.4.25, 2.7.4.-
   dCDP + ADP <=> dCMP(2-) + ATP  (intracellular)
   Genes: LMOSLCC2376_1901
   KEGG R01665

46. 2'-Deoxycytidine 5'-monophosphate phosphohydrolase, EC 3.1.3.-, 3.1.3.5
   H2O + dCMP(2-) <=> 2'-deoxycytidine + phosphate  (intracellular)
   Genes: LMOSLCC2376_0112 or LMOSLCC2376_0283
   KEGG R01664

47. dCDP nucleotidohydrolase, EC 3.6.1.12, 3.6.1.15, 3.6.1.19, 3.6.1.6, 3.6.1.9
   H2O + dCDP <=> H(+) + dCMP(2-) + phosphate  (intracellular)
   Genes: LMOSLCC2376_1901
   KEGG R01667

48. ATP:UDP phosphotransferase, EC 2.7.4.6
   H(+) + UDP + ATP <=> UTP (3-) + ADP  (intracellular)
   Genes: LMOSLCC2376_1891
   KEGG R00156

49. UTP:L-glutamine amido-ligase (ADP-forming), EC 6.3.4.2
   2 H(+) + CTP(3-) + ADP + L-glutamate + phosphate <=> UTP (3-) + H2O + ATP + L-glutamine zwitterion  (intracellular)
   Genes: LMOSLCC2376_2452
   KEGG R00573

50. hydrogen-carbonate:L-glutamine amido-ligase (ADP-forming, carbamate-phosphorylating), EC 6.3.5.5
   H2O + 2 ATP + L-glutamine zwitterion + bicarbonate <=> 2 H(+) + carbamoyl phosphate(2-) + 2 ADP + L-glutamate + phosphate  (intracellular)
   Genes: LMOSLCC2376_1796 or LMOSLCC2376_1797
   KEGG R00575

51. carbamoyl-phosphate:L-aspartate carbamoyltransferase, EC 2.1.3.2
   H(+) + N-carbamoyl-L-aspartate(2-) + phosphate <=> carbamoyl phosphate(2-) + L-aspartate(1-)  (intracellular)
   Genes: LMOSLCC2376_1799
   KEGG R01397

52. Uridine triphosphate pyrophosphohydrolase, EC 3.1.3.31, 3.1.4.1, 3.6.1.19, 3.6.1.23, 3.6.1.8, 3.6.1.9
   H(+) + diphosphate(3-) + UMP(2-) <=> UTP (3-) + H2O  (intracellular)
   Genes: LMOSLCC2376_1188
   KEGG R00662

53. ATP:dUDP phosphotransferase, EC 2.7.4.6
   H(+) + ATP + dUDP <=> dUTP(3-) + ADP  (intracellular)
   Genes: LMOSLCC2376_1891
   KEGG R02331

54. dATP:uridine 5'-phosphotransferase, EC 2.7.1.48
   H(+) + dADP + UMP(2-) <=> dATP + uridine  (intracellular)
   Genes: LMOSLCC2376_1452
   KEGG R01549

55. dGTP:uridine 5'-phosphotransferase, EC 2.7.1.48
   2 H(+) + dGDP + UMP(2-) <=> uridine + dGTP(3-)  (intracellular)
   Genes: LMOSLCC2376_1452
   KEGG R01880

56. dTTP:uridine 5'-phosphotransferase, EC 2.7.1.48
   2 H(+) + dTDP + UMP(2-) <=> uridine + dTTP(3-)  (intracellular)
   Genes: LMOSLCC2376_1452
   KEGG R02097

57. deoxythymidine triphosphate:DNA deoxynucleotidyltransferase (DNA-directed), EC 2.7.7.7
   diphosphate(3-) + DNA <=> dTTP(3-) + DNA  (intracellular)
   Genes: LMOSLCC2376_0002 or LMOSLCC2376_0137 or LMOSLCC2376_1274 or LMOSLCC2376_1436 or LMOSLCC2376_1521 or LMOSLCC2376_1531 or LMOSLCC2376_2599
   KEGG R00378

58. ATP:dTDP phosphotransferase, EC 2.7.4.6
   H(+) + dTDP + ATP <=> dTTP(3-) + ADP  (intracellular)
   Genes: LMOSLCC2376_1891
   KEGG R02093

59. Uridine 5'-monophosphate phosphohydrolase, EC 3.1.3.1, 3.1.3.2, 3.1.3.25, 3.1.3.31, 3.1.3.5, 3.1.4.16
   H2O + UMP(2-) <=> uridine + phosphate  (intracellular)
   Genes: LMOSLCC2376_0112 or LMOSLCC2376_0283
   KEGG R00963

60. Cytidine:orthophosphate alpha-D-ribosyltransferase, EC 2.4.2.2
   cytidine + phosphate <=> alpha-D-ribose 1-phosphate(2-) + cytosine  (intracellular)
   Genes: LMOSLCC2376_1948
   KEGG R02296

61. Cytidine ribohydrolase, EC 3.2.2.1, 3.2.2.3, 3.2.2.8
   H2O + cytidine <=> beta-D-ribose + cytosine  (intracellular)
   Genes: LMOSLCC2376_1948
   KEGG R02137

62. (S)-dihydroorotate:fumarate oxidoreductase, EC 1.3.98.1
   orotate + succinate(2-) <=> (S)-dihydroorotate + fumarate(2-)  (intracellular)
   Genes: LMOSLCC2376_1794
   KEGG R01867

63. (S)-dihydroorotate amidohydrolase, EC 3.5.2.3
   H2O + (S)-dihydroorotate <=> H(+) + N-carbamoyl-L-aspartate(2-)  (intracellular)
   Genes: LMOSLCC2376_1798
   KEGG R01993

64. (S)-dihydroorotate:quinone oxidoreductase, EC 1.3.5.2
   orotate + a quinol <=> a quinone + (S)-dihydroorotate  (intracellular)
   Genes: LMOSLCC2376_1794
   KEGG R01868

65. (S)-dihydroorotate:NAD+ oxidoreductase, EC 1.3.1.14, 1.3.3.2, 1.3.99.11
   H(+) + NADH(2-) + orotate <=> (S)-dihydroorotate + NAD(+)  (intracellular)
   Genes: LMOSLCC2376_1794
   KEGG R01869

66. ATP:CDP phosphotransferase, EC 2.7.4.3, 2.7.4.6
   H(+) + CDP + ATP <=> CTP(3-) + ADP  (intracellular)
   Genes: LMOSLCC2376_1891
   KEGG R00570

67. ATP:CMP phosphotransferase, EC 2.7.4.14, 2.7.4.25, 2.7.4.3
   CDP + ADP <=> ATP + CMP  (intracellular)
   Genes: LMOSLCC2376_1901
   KEGG R00512

Genes: LMOSLCC2376_2110, LMOSLCC2376_2111, LMOSLCC2376_1267, LMOSLCC2376_1901, LMOSLCC2376_1796, LMOSLCC2376_1797, LMOSLCC2376_1799, LMOSLCC2376_1798, LMOSLCC2376_1794, LMOSLCC2376_1792, LMOSLCC2376_1285, LMOSLCC2376_0228, LMOSLCC2376_0229, LMOSLCC2376_1787, LMOSLCC2376_2453, LMOSLCC2376_2503, LMOSLCC2376_1891, LMOSLCC2376_2452, LMOSLCC2376_1801, LMOSLCC2376_2432, LMOSLCC2376_1452, LMOSLCC2376_0112, LMOSLCC2376_0283, LMOSLCC2376_1418, LMOSLCC2376_1948, LMOSLCC2376_1923, LMOSLCC2376_2288, LMOSLCC2376_2371, LMOSLCC2376_0253, LMOSLCC2376_0002, LMOSLCC2376_0137, LMOSLCC2376_1274, LMOSLCC2376_1436, LMOSLCC2376_1521, LMOSLCC2376_1531, LMOSLCC2376_2599, LMOSLCC2376_1438, LMOSLCC2376_1650, LMOSLCC2376_1188, LMOSLCC2376_2588, LMOSLCC2376_2438, LMOSLCC2376_1818, LMOSLCC2376_1915, LMOSLCC2376_1836, LMOSLCC2376_1793, LMOSLCC2376_2235

Subsystem: Pyrimidine metabolism